Metabolic pathways - Streptomyces xiamenensis (part 3 of 8)
KEGG pathway sxi01100
Organism: Streptomyces xiamenensis (Prokaryotes > Bacteria > Actinomycetota > Streptomyces)
Projected from a reference pathway through KEGG orthologs, so not all of it need apply to this organism.

C10-C20 isoprenoid biosynthesis, bacteria (module M00364, complete in this genome):
1. Dimethylallyl diphosphate + Isopentenyl diphosphate <=> Geranyl diphosphate. Dimethylallyl diphosphate + Isopentenyl diphosphate <=> Diphosphate + Geranyl diphosphate (R01658, EC 2.5.1.1). Catalysed by geranylgeranyl diphosphate synthase, type I: SXIM_04190, SXIM_06300, SXIM_06320, SXIM_25530, SXIM_50490, SXIM_51330.
2. Geranyl diphosphate + Isopentenyl diphosphate <=> trans,trans-Farnesyl diphosphate. Geranyl diphosphate + Isopentenyl diphosphate <=> Diphosphate + trans,trans-Farnesyl diphosphate (R02003, EC 2.5.1.10). Catalysed by geranylgeranyl diphosphate synthase, type I: SXIM_04190, SXIM_06300, SXIM_06320, SXIM_25530, SXIM_50490, SXIM_51330.
3. trans,trans-Farnesyl diphosphate + Isopentenyl diphosphate <=> Geranylgeranyl diphosphate. trans,trans-Farnesyl diphosphate + Isopentenyl diphosphate <=> Diphosphate + Geranylgeranyl diphosphate (R02061, EC 2.5.1.29). Catalysed by geranylgeranyl diphosphate synthase, type I: SXIM_04190, SXIM_06300, SXIM_06320, SXIM_25530, SXIM_50490, SXIM_51330.

Proline biosynthesis, glutamate => proline (module M00015, complete in this genome):
1. L-Glutamate <=> L-Glutamyl 5-phosphate. ATP + L-Glutamate <=> ADP + L-Glutamyl 5-phosphate (R00239, EC 2.7.2.11). Catalysed by glutamate 5-kinase: SXIM_15250.
2. L-Glutamyl 5-phosphate <=> L-Glutamate 5-semialdehyde. L-Glutamate 5-semialdehyde + Orthophosphate + NADP+ <=> L-Glutamyl 5-phosphate + NADPH + H+ (R03313, EC 1.2.1.41). Catalysed by glutamate-5-semialdehyde dehydrogenase: SXIM_15230.
3. L-Glutamate 5-semialdehyde <=> (S)-1-Pyrroline-5-carboxylate. L-Glutamate 5-semialdehyde <=> (S)-1-Pyrroline-5-carboxylate + H2O (R03314). Non-enzymatic.
4. (S)-1-Pyrroline-5-carboxylate <=> L-Proline. Reaction R01251 (SXIM_22500), as in step 3 of module M00972.

Pyruvate oxidation, pyruvate => acetyl-CoA (module M00307, complete in this genome):
1. Pyruvate + Thiamin diphosphate => 2-(alpha-Hydroxyethyl)thiamine diphosphate. Pyruvate + Thiamin diphosphate <=> 2-(alpha-Hydroxyethyl)thiamine diphosphate + CO2 (R00014, EC 1.2.4.1, 2.2.1.6). Catalysed by pyruvate dehydrogenase E1 component: SXIM_11090, SXIM_12920; acetolactate synthase I/II/III large subunit: SXIM_16530, SXIM_30450, SXIM_43300; acetolactate synthase I/III small subunit: SXIM_43310.
2. 2-(alpha-Hydroxyethyl)thiamine diphosphate + Enzyme N6-(lipoyl)lysine <=> [Dihydrolipoyllysine-residue acetyltransferase] S-acetyldihydrolipoyllysine + Thiamin diphosphate (R03270, EC 1.2.4.1). Catalysed by pyruvate dehydrogenase E1 component: SXIM_11090, SXIM_12920.
3. [Dihydrolipoyllysine-residue acetyltransferase] S-acetyldihydrolipoyllysine => Acetyl-CoA + Enzyme N6-(dihydrolipoyl)lysine. Acetyl-CoA + Enzyme N6-(dihydrolipoyl)lysine <=> CoA + [Dihydrolipoyllysine-residue acetyltransferase] S-acetyldihydrolipoyllysine (R02569, EC 2.3.1.12). Catalysed by pyruvate dehydrogenase E2 component (dihydrolipoyllysine-residue acetyltransferase): SXIM_11070.
  Alternative to steps 1-3: Pyruvate <=> Acetyl-CoA. Pyruvate + CoA + NAD+ <=> Acetyl-CoA + CO2 + NADH + H+ (R00209, EC 1.2.1.104). Catalysed by pyruvate dehydrogenase E1 component: SXIM_11090, SXIM_12920; dihydrolipoyl dehydrogenase: SXIM_11060, SXIM_23270; pyruvate dehydrogenase E2 component (dihydrolipoyllysine-residue acetyltransferase): SXIM_11070. Alternatively: 2 Reduced ferredoxin + Acetyl-CoA + CO2 + 2 H+ <=> 2 Oxidized ferredoxin + Pyruvate + CoA (R01196, EC 1.2.7.11). Catalysed by 2-oxoglutarate/2-oxoacid ferredoxin oxidoreductase subunit alpha: SXIM_21720; 2-oxoglutarate/2-oxoacid ferredoxin oxidoreductase subunit beta: SXIM_21730.
4. Enzyme N6-(dihydrolipoyl)lysine <=> Enzyme N6-(lipoyl)lysine. Reaction R07618 (SXIM_11060, SXIM_23270), as in step 6 of module M00009.

Phosphatidylethanolamine (PE) biosynthesis, PA => PS => PE (module M00093, complete in this genome):
1. Phosphatidate <=> CDP-diacylglycerol. CTP + Phosphatidate <=> Diphosphate + CDP-diacylglycerol (R01799, EC 2.7.7.41). Catalysed by phosphatidate cytidylyltransferase: SXIM_44260.
2. CDP-diacylglycerol <=> Phosphatidylserine. CDP-diacylglycerol + L-Serine <=> CMP + Phosphatidylserine (R01800, EC 2.7.8.8). Catalysed by CDP-diacylglycerol---serine O-phosphatidyltransferase: SXIM_47930.
3. Phosphatidylserine <=> Phosphatidylethanolamine. Phosphatidylserine <=> Phosphatidylethanolamine + CO2 (R02055, EC 4.1.1.65). Catalysed by phosphatidylserine decarboxylase: SXIM_47940.

GDP-Man biosynthesis, Fru-6P => GDP-Man (module M01000, complete in this genome):
1. D-Fructose 6-phosphate <=> D-Mannose 6-phosphate. D-Mannose 6-phosphate <=> D-Fructose 6-phosphate (R00772, EC 5.3.1.8). Catalysed by mannose-6-phosphate isomerase: SXIM_18120.
2. D-Mannose 6-phosphate <=> D-Mannose 1-phosphate (R01818, EC 5.4.2.8). Catalysed by phosphomannomutase: SXIM_18150, SXIM_35160; mannose-1-phosphate guanylyltransferase / phosphomannomutase: SXIM_02990.
3. D-Mannose 1-phosphate <=> GDP-mannose. GTP + D-Mannose 1-phosphate <=> Diphosphate + GDP-mannose (R00885, EC 2.7.7.13). Catalysed by mannose-1-phosphate guanylyltransferase / phosphomannomutase: SXIM_02990.

GABA biosynthesis, eukaryotes, putrescine => GABA (module M00135, complete in this genome):
1. Putrescine <=> N-Acetylputrescine. Reaction R01156. No gene is listed for this step.
2. N-Acetylputrescine <=> N4-Acetylaminobutanal. N-Acetylputrescine + H2O + Oxygen <=> N4-Acetylaminobutanal + Ammonia + Hydrogen peroxide (R04025, EC 1.4.3.4). Catalysed by monoamine oxidase: SXIM_49010.
3. N4-Acetylaminobutanal <=> 4-Acetamidobutanoate. N4-Acetylaminobutanal + NAD+ + H2O <=> 4-Acetamidobutanoate + NADH + H+ (R05050, EC 1.2.1.3). Catalysed by aldehyde dehydrogenase (NAD+): SXIM_01930, SXIM_35010.
4. 4-Acetamidobutanoate <=> 4-Aminobutanoate. Reaction R01987. No gene is listed for this step.

Glutathione biosynthesis, glutamate => glutathione (module M00118, complete in this genome):
1. L-Glutamate <=> gamma-L-Glutamyl-L-cysteine. ATP + L-Glutamate + L-Cysteine <=> ADP + Orthophosphate + gamma-L-Glutamyl-L-cysteine (R00894, EC 6.3.2.2). Catalysed by glutamate---cysteine ligase: SXIM_40570; glutamate---cysteine ligase / carboxylate-amine ligase: SXIM_24960.
2. gamma-L-Glutamyl-L-cysteine <=> Glutathione. ATP + gamma-L-Glutamyl-L-cysteine + Glycine <=> ADP + Orthophosphate + Glutathione (R00497, EC 6.3.2.3). Catalysed by glutathione synthase: SXIM_02100.

Phosphate acetyltransferase-acetate kinase pathway, acetyl-CoA => acetate (module M00579, complete in this genome):
1. Acetyl-CoA <=> Acetyl phosphate. Acetyl-CoA + Orthophosphate <=> CoA + Acetyl phosphate (R00230, EC 2.3.1.8). Catalysed by phosphate acetyltransferase: SXIM_42350.
2. Acetyl phosphate <=> Acetate. ATP + Acetate <=> ADP + Acetyl phosphate (R00315, EC 2.7.2.1). Catalysed by acetate kinase: SXIM_42340.

GDP-L-Fuc biosynthesis, GDP-Man => GDP-L-Fuc (module M01016, complete in this genome):
1. GDP-mannose <=> GDP-4-dehydro-6-deoxy-D-mannose. GDP-mannose <=> GDP-4-dehydro-6-deoxy-D-mannose + H2O (R00888, EC 4.2.1.47). Catalysed by GDPmannose 4,6-dehydratase: SXIM_11760.
2. GDP-4-dehydro-6-deoxy-D-mannose <=> GDP-L-fucose. GDP-L-fucose + NADP+ <=> GDP-4-dehydro-6-deoxy-D-mannose + NADPH + H+ (R05692, EC 1.1.1.271). Catalysed by GDP-L-fucose synthase: SXIM_11750.

beta-Oxidation (module M00087, partly present):
1. Palmitoyl-CoA <=> trans-Hexadec-2-enoyl-CoA. Palmitoyl-CoA + FAD <=> trans-Hexadec-2-enoyl-CoA + FADH2 (R01279, EC 1.3.3.6). Catalysed by acyl-CoA oxidase: SXIM_48620.
2. trans-Hexadec-2-enoyl-CoA <=> (S)-3-Hydroxyhexadecanoyl-CoA. (S)-3-Hydroxyhexadecanoyl-CoA <=> trans-Hexadec-2-enoyl-CoA + H2O (R04738, EC 4.2.1.17). Catalysed by enoyl-CoA hydratase: SXIM_42670.
3. (S)-3-Hydroxyhexadecanoyl-CoA <=> 3-Oxopalmitoyl-CoA. Reaction R04737. No gene is listed for this step.
4. 3-Oxopalmitoyl-CoA <=> Tetradecanoyl-CoA + Acetyl-CoA. Tetradecanoyl-CoA + Acetyl-CoA <=> CoA + 3-Oxopalmitoyl-CoA (R03991, EC 2.3.1.16). Catalysed by acetyl-CoA acyltransferase: SXIM_46510.
5. Tetradecanoyl-CoA <=> trans-Tetradec-2-enoyl-CoA. Tetradecanoyl-CoA + FAD <=> trans-Tetradec-2-enoyl-CoA + FADH2 (R03990, EC 1.3.3.6). Catalysed by acyl-CoA oxidase: SXIM_48620.
6. trans-Tetradec-2-enoyl-CoA <=> (S)-3-Hydroxytetradecanoyl-CoA. (S)-3-Hydroxytetradecanoyl-CoA <=> trans-Tetradec-2-enoyl-CoA + H2O (R04740, EC 4.2.1.17). Catalysed by enoyl-CoA hydratase: SXIM_42670.
7. (S)-3-Hydroxytetradecanoyl-CoA <=> 3-Oxotetradecanoyl-CoA. Reaction R04739. No gene is listed for this step.
8. 3-Oxotetradecanoyl-CoA <=> Lauroyl-CoA + Acetyl-CoA. Lauroyl-CoA + Acetyl-CoA <=> CoA + 3-Oxotetradecanoyl-CoA (R03858, EC 2.3.1.16). Catalysed by acetyl-CoA acyltransferase: SXIM_46510.
9. Lauroyl-CoA <=> 2-trans-Dodecenoyl-CoA. Lauroyl-CoA + FAD <=> 2-trans-Dodecenoyl-CoA + FADH2 (R03857, EC 1.3.3.6). Catalysed by acyl-CoA oxidase: SXIM_48620.
10. 2-trans-Dodecenoyl-CoA <=> (S)-3-Hydroxydodecanoyl-CoA. (S)-3-Hydroxydodecanoyl-CoA <=> 2-trans-Dodecenoyl-CoA + H2O (R04170, EC 4.2.1.17). Catalysed by enoyl-CoA hydratase: SXIM_42670.
11. (S)-3-Hydroxydodecanoyl-CoA <=> 3-Oxododecanoyl-CoA. Reaction R04741. No gene is listed for this step.
12. 3-Oxododecanoyl-CoA <=> Decanoyl-CoA + Acetyl-CoA. Decanoyl-CoA + Acetyl-CoA <=> CoA + 3-Oxododecanoyl-CoA (R04742, EC 2.3.1.16). Catalysed by acetyl-CoA acyltransferase: SXIM_46510.
13. Decanoyl-CoA <=> trans-Dec-2-enoyl-CoA. Decanoyl-CoA + FAD <=> trans-Dec-2-enoyl-CoA + FADH2 (R04754, EC 1.3.3.6). Catalysed by acyl-CoA oxidase: SXIM_48620.
14. trans-Dec-2-enoyl-CoA <=> (S)-Hydroxydecanoyl-CoA. (S)-Hydroxydecanoyl-CoA <=> trans-Dec-2-enoyl-CoA + H2O (R04744, EC 4.2.1.17). Catalysed by enoyl-CoA hydratase: SXIM_42670.
15. (S)-Hydroxydecanoyl-CoA <=> 3-Oxodecanoyl-CoA. Reaction R04743. No gene is listed for this step.
16. 3-Oxodecanoyl-CoA <=> Octanoyl-CoA + Acetyl-CoA. Octanoyl-CoA + Acetyl-CoA <=> CoA + 3-Oxodecanoyl-CoA (R03778, EC 2.3.1.16). Catalysed by acetyl-CoA acyltransferase: SXIM_46510.
17. Octanoyl-CoA <=> trans-Oct-2-enoyl-CoA. Octanoyl-CoA + FAD <=> trans-Oct-2-enoyl-CoA + FADH2 (R03777, EC 1.3.3.6). Catalysed by acyl-CoA oxidase: SXIM_48620.
18. trans-Oct-2-enoyl-CoA <=> (S)-3-Hydroxyoctanoyl-CoA. (S)-3-Hydroxyoctanoyl-CoA <=> trans-Oct-2-enoyl-CoA + H2O (R04746, EC 4.2.1.17). Catalysed by enoyl-CoA hydratase: SXIM_42670.
19. (S)-3-Hydroxyoctanoyl-CoA <=> 3-Oxooctanoyl-CoA. Reaction R04745. No gene is listed for this step.
20. 3-Oxooctanoyl-CoA <=> Hexanoyl-CoA + Acetyl-CoA. Hexanoyl-CoA + Acetyl-CoA <=> CoA + 3-Oxooctanoyl-CoA (R04747, EC 2.3.1.16). Catalysed by acetyl-CoA acyltransferase: SXIM_46510.
21. Hexanoyl-CoA <=> trans-Hex-2-enoyl-CoA. Hexanoyl-CoA + FAD <=> trans-Hex-2-enoyl-CoA + FADH2 (R04751, EC 1.3.3.6). Catalysed by acyl-CoA oxidase: SXIM_48620.
22. trans-Hex-2-enoyl-CoA <=> (S)-Hydroxyhexanoyl-CoA. (S)-Hydroxyhexanoyl-CoA <=> trans-Hex-2-enoyl-CoA + H2O (R04749, EC 4.2.1.17). Catalysed by enoyl-CoA hydratase: SXIM_42670.
23. (S)-Hydroxyhexanoyl-CoA <=> 3-Oxohexanoyl-CoA. Reaction R04748. No gene is listed for this step.
24. 3-Oxohexanoyl-CoA <=> Butanoyl-CoA + Acetyl-CoA. Acetyl-CoA + Butanoyl-CoA <=> CoA + 3-Oxohexanoyl-CoA (R01177, EC 2.3.1.16, 2.3.1.9). Catalysed by acetyl-CoA C-acetyltransferase: SXIM_18670, SXIM_41850; acetyl-CoA acyltransferase: SXIM_46510.
25. Butanoyl-CoA <=> Crotonoyl-CoA. Butanoyl-CoA + FAD <=> FADH2 + Crotonoyl-CoA (R01175, EC 1.3.3.6). Catalysed by acyl-CoA oxidase: SXIM_48620.
26. Crotonoyl-CoA <=> (S)-3-Hydroxybutanoyl-CoA. (S)-3-Hydroxybutanoyl-CoA <=> Crotonoyl-CoA + H2O (R03026, EC 4.2.1.17). Catalysed by enoyl-CoA hydratase: SXIM_42670.
27. (S)-3-Hydroxybutanoyl-CoA <=> Acetoacetyl-CoA. Reaction R01975. No gene is listed for this step.
28. Acetoacetyl-CoA <=> Acetyl-CoA. 2 Acetyl-CoA <=> CoA + Acetoacetyl-CoA (R00238, EC 2.3.1.16, 2.3.1.9). Catalysed by acetyl-CoA C-acetyltransferase: SXIM_18670, SXIM_41850; acetyl-CoA acyltransferase: SXIM_46510.

Reductive citrate cycle (Arnon-Buchanan cycle) (module M00173, partly present):
1. Acetyl-CoA <=> Pyruvate. Reaction R01196 (SXIM_21720, SXIM_21730), as in the alternative to steps 1-3 of module M00307.
2. Pyruvate <=> Phosphoenolpyruvate. ATP + Pyruvate + H2O <=> AMP + Phosphoenolpyruvate + Orthophosphate (R00199, EC 2.7.9.2). Catalysed by pyruvate, water dikinase: SXIM_54220. Alternatively: ATP + Pyruvate + Orthophosphate <=> AMP + Phosphoenolpyruvate + Diphosphate (R00206, EC 2.7.9.1). Catalysed by pyruvate, orthophosphate dikinase: SXIM_14470.
3. Phosphoenolpyruvate <=> Oxaloacetate. Orthophosphate + Oxaloacetate <=> H2O + Phosphoenolpyruvate + CO2 (R00345, EC 4.1.1.31). Catalysed by phosphoenolpyruvate carboxylase: SXIM_19200.
4. Oxaloacetate <=> (S)-Malate. Reaction R00342 (SXIM_34080), as in step 10 of module M00009.
5. (S)-Malate <=> Fumarate. Reaction R01082 (SXIM_36520, SXIM_36530), as in step 9 of module M00009.
6. Fumarate <=> Succinate. Reaction R02164 (SXIM_09850, SXIM_34470, SXIM_09860, SXIM_34460, SXIM_09840, SXIM_34490, SXIM_34480), as in step 8 of module M00009.
7. Succinate <=> Succinyl-CoA. Reaction R00405 (SXIM_33840, SXIM_33830), as in step 7 of module M00009.
8. Succinyl-CoA <=> 2-Oxoglutarate. Reaction R01197 (SXIM_21720, SXIM_21730), as in the alternative to steps 4-5 of module M00009.
9. 2-Oxoglutarate <=> Isocitrate. Reaction R00267 (SXIM_34090), as in step 3 of module M00009.
10. Isocitrate <=> cis-Aconitate. Reaction R01900 (SXIM_46390), as in step 2 of module M00009.
11. cis-Aconitate <=> Citrate. Reaction R01325 (SXIM_46390), as in step 2 of module M00009.
12. Citrate <=> (3S)-Citryl-CoA. Reaction R01322. No gene is listed for this step.
13. (3S)-Citryl-CoA <=> Oxaloacetate + Acetyl-CoA. Reaction R00354. No gene is listed for this step.

Tetrahydrofolate biosynthesis, GTP => THF (module M00126, partly present):
1. GTP <=> Formamidopyrimidine nucleoside triphosphate. GTP + H2O <=> Formamidopyrimidine nucleoside triphosphate (R00428, EC 3.5.4.16). Catalysed by GTP cyclohydrolase IA: SXIM_23040.
2. Formamidopyrimidine nucleoside triphosphate <=> 2,5-Diaminopyrimidine nucleoside triphosphate. Formamidopyrimidine nucleoside triphosphate + H2O <=> 2,5-Diaminopyrimidine nucleoside triphosphate + Formate (R05046, EC 3.5.4.16). Catalysed by GTP cyclohydrolase IA: SXIM_23040.
3. 2,5-Diaminopyrimidine nucleoside triphosphate <=> 2,5-Diamino-6-(5'-triphosphoryl-3',4'-trihydroxy-2'-oxopentyl)-amino-4-oxopyrimidine (R05048, EC 3.5.4.16). Catalysed by GTP cyclohydrolase IA: SXIM_23040.
4. 2,5-Diamino-6-(5'-triphosphoryl-3',4'-trihydroxy-2'-oxopentyl)-amino-4-oxopyrimidine <=> 7,8-Dihydroneopterin 3'-triphosphate. 7,8-Dihydroneopterin 3'-triphosphate + H2O <=> 2,5-Diamino-6-(5'-triphosphoryl-3',4'-trihydroxy-2'-oxopentyl)-amino-4-oxopyrimidine (R04639, EC 3.5.4.16). Catalysed by GTP cyclohydrolase IA: SXIM_23040.
5. 7,8-Dihydroneopterin 3'-triphosphate <=> Dihydroneopterin phosphate. Reaction R04638. No gene is listed for this step.
6. Dihydroneopterin phosphate <=> 7,8-Dihydroneopterin. Reaction R04621. No gene is listed for this step.
  Alternative to steps 5-6: 7,8-Dihydroneopterin 3'-triphosphate <=> 7,8-Dihydroneopterin. 7,8-Dihydroneopterin 3'-triphosphate + 3 H2O <=> 7,8-Dihydroneopterin + 3 Orthophosphate (R04620, EC 3.1.3.1). Catalysed by alkaline phosphatase D: SXIM_12260.
7. 7,8-Dihydroneopterin <=> 6-(Hydroxymethyl)-7,8-dihydropterin. 7,8-Dihydroneopterin <=> Glycolaldehyde + 6-(Hydroxymethyl)-7,8-dihydropterin (R03504, EC 4.1.2.25). Catalysed by 7,8-dihydroneopterin aldolase/epimerase/oxygenase: SXIM_22950.
8. 6-(Hydroxymethyl)-7,8-dihydropterin <=> 6-Hydroxymethyl-7,8-dihydropterin diphosphate. ATP + 6-(Hydroxymethyl)-7,8-dihydropterin <=> AMP + 6-Hydroxymethyl-7,8-dihydropterin diphosphate (R03503, EC 2.7.6.3). Catalysed by 2-amino-4-hydroxy-6-hydroxymethyldihydropteridine diphosphokinase: SXIM_22960.
9. From the product of step 7: 6-(Hydroxymethyl)-7,8-dihydropterin <=> Dihydropteroate. 6-(Hydroxymethyl)-7,8-dihydropterin + 4-Aminobenzoate <=> Dihydropteroate + H2O (R03066, EC 2.5.1.15). Catalysed by dihydropteroate synthase: SXIM_37240.
10. From the product of step 8: 6-Hydroxymethyl-7,8-dihydropterin diphosphate <=> Dihydropteroate. 6-Hydroxymethyl-7,8-dihydropterin diphosphate + 4-Aminobenzoate <=> Diphosphate + Dihydropteroate (R03067, EC 2.5.1.15). Catalysed by dihydropteroate synthase: SXIM_37240.
11. Dihydropteroate <=> Dihydrofolate. ATP + Dihydropteroate + L-Glutamate <=> ADP + Orthophosphate + Dihydrofolate (R02237, EC 6.3.2.12, 6.3.2.17). Catalysed by dihydrofolate synthase / folylpolyglutamate synthase: SXIM_15500.
12. Dihydrofolate <=> Tetrahydrofolate. Reaction R00936 or R00939. No gene is listed for this step.

Heme biosynthesis, plants and bacteria, glutamate => heme (module M00121, partly present):
1. L-Glutamate <=> L-Glutamyl-tRNA(Glu). tRNA(Glu) + L-Glutamate + ATP <=> L-Glutamyl-tRNA(Glu) + Diphosphate + AMP (R05578, EC 6.1.1.17). Catalysed by glutamyl-tRNA synthetase: SXIM_43580.
2. L-Glutamyl-tRNA(Glu) <=> (S)-4-Amino-5-oxopentanoate. Reaction R04109 (SXIM_29890), as in step 1 of module M00926.
3. (S)-4-Amino-5-oxopentanoate <=> 5-Aminolevulinate. Reaction R02272 (SXIM_30050), as in step 2 of module M00926.
4. 5-Aminolevulinate <=> Porphobilinogen. Reaction R00036 (SXIM_29920), as in step 3 of module M00926.
5. Porphobilinogen <=> Hydroxymethylbilane. Reaction R00084 (SXIM_29900), as in step 4 of module M00926.
6. Hydroxymethylbilane <=> Uroporphyrinogen III. Reaction R03165 (SXIM_38650, SXIM_29910), as in step 5 of module M00926.
7. Uroporphyrinogen III <=> Coproporphyrinogen III. Reaction R03197 (SXIM_46550), as in step 6 of module M00926.
8. Coproporphyrinogen III <=> Protoporphyrinogen IX. Reaction R03220 or R06895. No gene is listed for this step.
9. Protoporphyrinogen IX <=> Protoporphyrin. Protoporphyrinogen IX + 3 Oxygen <=> Protoporphyrin + 3 Hydrogen peroxide (R03222, EC 1.3.3.4). Catalysed by protoporphyrinogen/coproporphyrinogen III oxidase: SXIM_35660, SXIM_46560.
10. Protoporphyrin <=> Heme. Protoporphyrin + Fe2+ <=> Heme + 2 H+ (R00310, EC 4.98.1.1). Catalysed by protoporphyrin/coproporphyrin ferrochelatase: SXIM_45870.

Riboflavin biosynthesis, plants and bacteria, GTP => riboflavin/FMN/FAD (module M00125, partly present):
1. GTP <=> 2,5-Diamino-6-(5-phospho-D-ribosylamino)pyrimidin-4(3H)-one. GTP + 4 H2O <=> Formate + 2,5-Diamino-6-(5-phospho-D-ribosylamino)pyrimidin-4(3H)-one + 2 Orthophosphate (R00425, EC 3.5.4.25). Catalysed by 3,4-dihydroxy 2-butanone 4-phosphate synthase / GTP cyclohydrolase II: SXIM_03150.
2. 2,5-Diamino-6-(5-phospho-D-ribosylamino)pyrimidin-4(3H)-one <=> 5-Amino-6-(5'-phosphoribosylamino)uracil. 2,5-Diamino-6-(5-phospho-D-ribosylamino)pyrimidin-4(3H)-one + H2O <=> 5-Amino-6-(5'-phosphoribosylamino)uracil + Ammonia (R03459, EC 3.5.4.26). Catalysed by diaminohydroxyphosphoribosylaminopyrimidine deaminase / 5-amino-6-(5-phosphoribosylamino)uracil reductase: SXIM_03190.
3. 5-Amino-6-(5'-phosphoribosylamino)uracil <=> 5-Amino-6-(5'-phospho-D-ribitylamino)uracil. 5-Amino-6-(5'-phospho-D-ribitylamino)uracil + NADP+ <=> 5-Amino-6-(5'-phosphoribosylamino)uracil + NADPH + H+ (R03458, EC 1.1.1.193). Catalysed by diaminohydroxyphosphoribosylaminopyrimidine deaminase / 5-amino-6-(5-phosphoribosylamino)uracil reductase: SXIM_03190.
4. 5-Amino-6-(5'-phospho-D-ribitylamino)uracil <=> 5-Amino-6-(1-D-ribitylamino)uracil. Reaction R07280. No gene is listed for this step.
5. New starting compound: D-Ribulose 5-phosphate <=> L-3,4-Dihydroxybutan-2-one 4-phosphate. D-Ribulose 5-phosphate <=> L-3,4-Dihydroxybutan-2-one 4-phosphate + Formate (R07281, EC 4.1.99.12). Catalysed by 3,4-dihydroxy 2-butanone 4-phosphate synthase / GTP cyclohydrolase II: SXIM_03150.
6. 5-Amino-6-(1-D-ribitylamino)uracil + L-3,4-Dihydroxybutan-2-one 4-phosphate <=> 6,7-Dimethyl-8-(D-ribityl)lumazine. 5-Amino-6-(1-D-ribitylamino)uracil + L-3,4-Dihydroxybutan-2-one 4-phosphate <=> 6,7-Dimethyl-8-(D-ribityl)lumazine + 2 H2O + Orthophosphate (R04457, EC 2.5.1.78). Catalysed by 6,7-dimethyl-8-ribityllumazine synthase: SXIM_03140.
7. 6,7-Dimethyl-8-(D-ribityl)lumazine <=> Riboflavin. 2 6,7-Dimethyl-8-(D-ribityl)lumazine <=> Riboflavin + 5-Amino-6-(1-D-ribitylamino)uracil (R00066, EC 2.5.1.9). Catalysed by riboflavin synthase: SXIM_03170.
8. Riboflavin <=> FMN. ATP + Riboflavin <=> ADP + FMN (R00549, EC 2.7.1.26). Catalysed by riboflavin kinase / FMN adenylyltransferase: SXIM_44740.
9. FMN <=> FAD. ATP + FMN <=> Diphosphate + FAD (R00161, EC 2.7.7.2). Catalysed by riboflavin kinase / FMN adenylyltransferase: SXIM_44740.

Methionine biosynthesis, aspartate => homoserine => methionine (module M00017, partly present):
1. L-Aspartate <=> 4-Phospho-L-aspartate. Reaction R00480 (SXIM_24950), as in step 1 of module M00016.
2. 4-Phospho-L-aspartate <=> L-Aspartate 4-semialdehyde. Reaction R02291 (SXIM_07430), as in step 2 of module M00016.
3. L-Aspartate 4-semialdehyde <=> L-Homoserine. Reaction R01773 (SXIM_41250), as in step 3 of module M00018. Alternatively: Reaction R01775 (SXIM_41250), as in step 3 of module M00018.
4. L-Homoserine <=> O-Succinyl-L-homoserine. Reaction R01777. No gene is listed for this step.
5. O-Succinyl-L-homoserine <=> L-Cystathionine. O-Succinyl-L-homoserine + L-Cysteine <=> L-Cystathionine + Succinate (R03260, EC 2.5.1.48). Catalysed by cystathionine gamma-synthase: SXIM_35460.
6. From the product of step 3: L-Homoserine <=> O-Phospho-L-homoserine. Reaction R01771 (SXIM_41270), as in step 4 of module M00018.
7. O-Phospho-L-homoserine <=> L-Cystathionine. Reaction R13363. No gene is listed for this step.
8. L-Cystathionine <=> L-Homocysteine. Reaction R01286. No gene is listed for this step.
9. L-Homocysteine <=> L-Methionine. 5-Methyltetrahydrofolate + L-Homocysteine <=> Tetrahydrofolate + L-Methionine (R00946, EC 2.1.1.13). Catalysed by 5-methyltetrahydrofolate--homocysteine methyltransferase: SXIM_04860. Alternatively: 5-Methyltetrahydropteroyltri-L-glutamate + L-Homocysteine <=> Tetrahydropteroyltri-L-glutamate + L-Methionine (R04405, EC 2.1.1.14). Catalysed by 5-methyltetrahydropteroyltriglutamate--homocysteine methyltransferase: SXIM_49130.

Leucine degradation, leucine => acetoacetate + acetyl-CoA (module M00036, partly present):
1. L-Leucine <=> 4-Methyl-2-oxopentanoate. L-Leucine + 2-Oxoglutarate <=> 4-Methyl-2-oxopentanoate + L-Glutamate (R01090, EC 2.6.1.42). Catalysed by branched-chain amino acid aminotransferase: SXIM_03920, SXIM_43430.
2. 4-Methyl-2-oxopentanoate + Enzyme N6-(lipoyl)lysine => [Dihydrolipoyllysine-residue (2-methylpropanoyl)transferase] S-(3-methylbutanoyl)dihydrolipoyllysine. 4-Methyl-2-oxopentanoate + Thiamin diphosphate <=> 3-Methyl-1-hydroxybutyl-ThPP + CO2 (R07601, EC 1.2.4.4). Catalysed by 2-oxoisovalerate dehydrogenase E1 component subunit alpha: SXIM_27600, SXIM_27750; 2-oxoisovalerate dehydrogenase E1 component subunit beta: SXIM_27610, SXIM_27740. Then: 3-Methyl-1-hydroxybutyl-ThPP + Enzyme N6-(lipoyl)lysine <=> [Dihydrolipoyllysine-residue (2-methylpropanoyl)transferase] S-(3-methylbutanoyl)dihydrolipoyllysine + Thiamin diphosphate (R07602, EC 1.2.4.4). Catalysed by 2-oxoisovalerate dehydrogenase E1 component subunit alpha: SXIM_27600, SXIM_27750; 2-oxoisovalerate dehydrogenase E1 component subunit beta: SXIM_27610, SXIM_27740.
3. [Dihydrolipoyllysine-residue (2-methylpropanoyl)transferase] S-(3-methylbutanoyl)dihydrolipoyllysine <=> 3-Methylbutanoyl-CoA + Enzyme N6-(dihydrolipoyl)lysine. 3-Methylbutanoyl-CoA + Enzyme N6-(dihydrolipoyl)lysine <=> CoA + [Dihydrolipoyllysine-residue (2-methylpropanoyl)transferase] S-(3-methylbutanoyl)dihydrolipoyllysine (R04097, EC 2.3.1.168). Catalysed by 2-oxoisovalerate dehydrogenase E2 component (dihydrolipoyl transacylase): SXIM_27620, SXIM_27730.
4. Enzyme N6-(dihydrolipoyl)lysine <=> Enzyme N6-(lipoyl)lysine. Reaction R07618 (SXIM_11060, SXIM_23270), as in step 6 of module M00009.
5. From the product of step 3: 3-Methylbutanoyl-CoA <=> 3-Methylcrotonyl-CoA. Reaction R04095. No gene is listed for this step.
6. 3-Methylcrotonyl-CoA <=> 3-Methylglutaconyl-CoA. ATP + 3-Methylcrotonyl-CoA + HCO3- <=> ADP + Orthophosphate + 3-Methylglutaconyl-CoA (R04138, EC 6.4.1.4). Catalysed by 3-methylcrotonyl-CoA carboxylase alpha subunit: SXIM_37920; 3-methylcrotonyl-CoA carboxylase beta subunit: SXIM_37910.
7. 3-Methylglutaconyl-CoA <=> (S)-3-Hydroxy-3-methylglutaryl-CoA. Reaction R02085. No gene is listed for this step.
8. (S)-3-Hydroxy-3-methylglutaryl-CoA <=> Acetoacetate. (S)-3-Hydroxy-3-methylglutaryl-CoA <=> Acetyl-CoA + Acetoacetate (R01360, EC 4.1.3.4). Catalysed by hydroxymethylglutaryl-CoA lyase: SXIM_37930.

Cobalamin biosynthesis, cobyrinate a,c-diamide => cobalamin (module M00122, partly present):
1. Cob(II)yrinate a,c diamide <=> Adenosyl cobyrinate a,c diamide. 2 ATP + 2 Cob(II)yrinate a,c diamide + [Reduced NADPH---hemoprotein reductase] <=> 2 Triphosphate + 2 Adenosyl cobyrinate a,c diamide + [Oxidized NADPH---hemoprotein reductase] (R12184, EC 2.5.1.17). Catalysed by cob(I)alamin adenosyltransferase: SXIM_41510.
2. Adenosyl cobyrinate a,c diamide <=> Adenosyl cobyrinate hexaamide. Reaction R05225. No gene is listed for this step.
3. Adenosyl cobyrinate hexaamide <=> Adenosyl cobinamide. Reaction R07302. No gene is listed for this step.
4. Adenosyl cobinamide <=> Adenosyl cobinamide phosphate. Adenosyl cobinamide + ATP <=> Adenosyl cobinamide phosphate + ADP (R05221, EC 2.7.1.156). Catalysed by adenosylcobinamide kinase / adenosylcobinamide-phosphate guanylyltransferase: SXIM_11010. Alternatively: Adenosyl cobinamide + GTP <=> Adenosyl cobinamide phosphate + GDP (R06558, EC 2.7.1.156). Catalysed by adenosylcobinamide kinase / adenosylcobinamide-phosphate guanylyltransferase: SXIM_11010.
5. Adenosyl cobinamide phosphate <=> Adenosine-GDP-cobinamide. Adenosyl cobinamide phosphate + GTP <=> Adenosine-GDP-cobinamide + Diphosphate (R05222, EC 2.7.7.62). Catalysed by adenosylcobinamide kinase / adenosylcobinamide-phosphate guanylyltransferase: SXIM_11010.
6. New starting compound: Dimethylbenzimidazole <=> N1-(5-Phospho-alpha-D-ribosyl)-5,6-dimethylbenzimidazole. Nicotinate D-ribonucleotide + Dimethylbenzimidazole <=> Nicotinate + N1-(5-Phospho-alpha-D-ribosyl)-5,6-dimethylbenzimidazole + H+ (R04148, EC 2.4.2.21). Catalysed by nicotinate-nucleotide--dimethylbenzimidazole phosphoribosyltransferase: SXIM_03980, SXIM_11020.
7. N1-(5-Phospho-alpha-D-ribosyl)-5,6-dimethylbenzimidazole <=> alpha-Ribazole. N1-(5-Phospho-alpha-D-ribosyl)-5,6-dimethylbenzimidazole + H2O <=> alpha-Ribazole + Orthophosphate (R04594, EC 3.1.3.73). Catalysed by ribonuclease H / adenosylcobalamin/alpha-ribazole phosphatase: SXIM_12510.
8. Adenosine-GDP-cobinamide + alpha-Ribazole <=> Cobamide coenzyme. Cobamide coenzyme + GMP <=> Adenosine-GDP-cobinamide + alpha-Ribazole (R05223, EC 2.7.8.26). Catalysed by adenosylcobinamide-GDP ribazoletransferase: SXIM_11040.

Shikimate pathway, phosphoenolpyruvate + erythrose-4P => chorismate (module M00022, partly present):
1. Phosphoenolpyruvate + D-Erythrose 4-phosphate <=> 2-Dehydro-3-deoxy-D-arabino-heptonate 7-phosphate. Phosphoenolpyruvate + D-Erythrose 4-phosphate + H2O <=> 2-Dehydro-3-deoxy-D-arabino-heptonate 7-phosphate + Orthophosphate (R01826, EC 2.5.1.54). Catalysed by 3-deoxy-7-phosphoheptulonate synthase: SXIM_10570, SXIM_24630.
2. 2-Dehydro-3-deoxy-D-arabino-heptonate 7-phosphate <=> 3-Dehydroquinate. 2-Dehydro-3-deoxy-D-arabino-heptonate 7-phosphate <=> 3-Dehydroquinate + Orthophosphate (R03083, EC 4.2.3.4). Catalysed by 3-dehydroquinate synthase: SXIM_03500.
3. 3-Dehydroquinate <=> 3-Dehydroshikimate. 3-Dehydroquinate <=> 3-Dehydroshikimate + H2O (R03084, EC 4.2.1.10). Catalysed by 3-dehydroquinate dehydratase II: SXIM_29530.
4. 3-Dehydroshikimate <=> Shikimate. Reaction R02413. No gene is listed for this step.
5. Shikimate <=> Shikimate 3-phosphate. ATP + Shikimate <=> ADP + Shikimate 3-phosphate (R02412, EC 2.7.1.71). Catalysed by shikimate kinase: SXIM_03510.
6. Shikimate 3-phosphate <=> 5-O-(1-Carboxyvinyl)-3-phosphoshikimate. Phosphoenolpyruvate + Shikimate 3-phosphate <=> Orthophosphate + 5-O-(1-Carboxyvinyl)-3-phosphoshikimate (R03460, EC 2.5.1.19). Catalysed by 3-phosphoshikimate 1-carboxyvinyltransferase: SXIM_38140.
7. 5-O-(1-Carboxyvinyl)-3-phosphoshikimate <=> Chorismate. 5-O-(1-Carboxyvinyl)-3-phosphoshikimate <=> Chorismate + Orthophosphate (R01714, EC 4.2.3.5). Catalysed by chorismate synthase: SXIM_03520.

De novo pyrimidine biosynthesis, glutamine (+ PRPP) => UMP (module M00051, partly present):
1. L-Glutamine <=> Carbamoyl phosphate. Reaction R00575 (SXIM_03390, SXIM_03400), as in step 2 of module M00978.
2. Carbamoyl phosphate <=> N-Carbamoyl-L-aspartate. Carbamoyl phosphate + L-Aspartate <=> Orthophosphate + N-Carbamoyl-L-aspartate (R01397, EC 2.1.3.2). Catalysed by aspartate carbamoyltransferase catalytic subunit: SXIM_03430.
3. N-Carbamoyl-L-aspartate <=> (S)-Dihydroorotate. (S)-Dihydroorotate + H2O <=> N-Carbamoyl-L-aspartate (R01993, EC 3.5.2.3). Catalysed by dihydroorotase: SXIM_00840, SXIM_03420.
4. (S)-Dihydroorotate <=> Orotate. (S)-Dihydroorotate + Quinone <=> Orotate + Hydroquinone (R01868, EC 1.3.5.2). Catalysed by dihydroorotate dehydrogenase: SXIM_03380.
5. Orotate + 5-Phospho-alpha-D-ribose 1-diphosphate <=> Orotidine 5'-phosphate. Orotidine 5'-phosphate + Diphosphate <=> Orotate + 5-Phospho-alpha-D-ribose 1-diphosphate (R01870, EC 2.4.2.10). Catalysed by orotate phosphoribosyltransferase: SXIM_28780.
6. Orotidine 5'-phosphate <=> UMP. Orotidine 5'-phosphate <=> UMP + CO2 (R00965, EC 4.1.1.23). Catalysed by orotidine-5'-phosphate decarboxylase: SXIM_03370.

F420 biosynthesis, archaea (module M00378, partly present):
1. 5-Amino-6-(1-D-ribitylamino)uracil <=> 5-Amino-5-(4-hydroxybenzyl)-6-(D-ribitylimino)-5,6-dihydrouracil. 5-Amino-6-(1-D-ribitylamino)uracil + L-Tyrosine + S-Adenosyl-L-methionine <=> 5-Amino-5-(4-hydroxybenzyl)-6-(D-ribitylimino)-5,6-dihydrouracil + Iminoglycine + L-Methionine + 5'-Deoxyadenosine (R12161, EC 2.5.1.147). Catalysed by FO synthase: SXIM_33060.
2. 5-Amino-5-(4-hydroxybenzyl)-6-(D-ribitylimino)-5,6-dihydrouracil <=> 7,8-Didemethyl-8-hydroxy-5-deazariboflavin. 5-Amino-5-(4-hydroxybenzyl)-6-(D-ribitylimino)-5,6-dihydrouracil + S-Adenosyl-L-methionine <=> 7,8-Didemethyl-8-hydroxy-5-deazariboflavin + Ammonia + L-Methionine + 5'-Deoxyadenosine (R12162, EC 4.3.1.32). Catalysed by FO synthase: SXIM_33060.
3. New starting compound: (2S)-2-Phospholactate <=> (2S)-Lactyl-2-diphospho-5'-guanosine. (2S)-2-Phospholactate + GTP <=> (2S)-Lactyl-2-diphospho-5'-guanosine + Diphosphate (R09397, EC 2.7.7.68). Catalysed by 2-phospho-L-lactate/phosphoenolpyruvate guanylyltransferase: SXIM_43720.
4. (2S)-Lactyl-2-diphospho-5'-guanosine + 7,8-Didemethyl-8-hydroxy-5-deazariboflavin <=> Coenzyme F420-0. 7,8-Didemethyl-8-hydroxy-5-deazariboflavin + (2S)-Lactyl-2-diphospho-5'-guanosine <=> Coenzyme F420-0 + GMP (R09398, EC 2.7.8.28). Catalysed by LPPG:FO 2-phospho-L-lactate transferase: SXIM_18230.
